filtered-Reactions.tbl (DriesClose/Validation-PaRMMoSaHN): guanine and guanosine salvage
Organism: an organism or community that the file does not name
18 reactions and 4 genes.

- Phosphate + Adenosine <=> Adenine + Ribose 1-phosphate in the cytosol. Adenosine:phosphate alpha-D-ribosyltransferase (EC 2.4.2.1), encoded by BCPNCO_10610.
- PRPP + Adenine => PPi + H+ + AMP in the cytosol. AMP:diphosphate phospho-D-ribosyltransferase (EC 2.4.2.8), encoded by BCPNCO_11640 or BCPNCO_16360.
- Phosphate + Deoxyadenosine <=> Adenine + deoxyribose-1-phosphate in the cytosol. Deoxyadenosine:orthophosphate ribosyltransferase (EC 2.4.2.1), encoded by BCPNCO_10610.
- Phosphate + Deoxyguanosine <=> Guanine + deoxyribose-1-phosphate in the cytosol. Deoxyguanosine:orthophosphate ribosyltransferase (EC 2.4.2.2, 2.4.2.4), encoded by BCPNCO_08025 or BCPNCO_10610.
- PRPP + Guanine => PPi + H+ + GMP in the cytosol. GMP:diphosphate 5-phospho-alpha-D-ribosyltransferase (EC 2.4.2.8), encoded by BCPNCO_11640 or BCPNCO_16360.
- Phosphate + Guanosine <=> Ribose 1-phosphate + Guanine in the cytosol. guanosine:phosphate alpha-D-ribosyltransferase (EC 2.4.2.1), encoded by BCPNCO_10610.
- Phosphate + Inosine <=> Ribose 1-phosphate + HYXN in the cytosol. inosine:phosphate alpha-D-ribosyltransferase (EC 2.4.2.1), encoded by BCPNCO_10610.
- PRPP + HYXN => PPi + H+ + IMP in the cytosol. IMP:diphosphate phospho-D-ribosyltransferase (EC 2.4.2.8), encoded by BCPNCO_16360.
- Phosphate + Deoxyinosine <=> HYXN + deoxyribose-1-phosphate in the cytosol. Deoxyinosine:orthophosphate ribosyltransferase (EC 2.4.2.2, 2.4.2.4), encoded by BCPNCO_08025 or BCPNCO_10610.
- Phosphate + Deoxyuridine <=> Uracil + deoxyribose-1-phosphate in the cytosol. deoxyuridine:orthophosphate 2-deoxy-D-ribosyltransferase (EC 2.4.2.2, 2.4.2.4), encoded by BCPNCO_08025 or BCPNCO_10610.
- Phosphate + Nebularine <=> Ribose 1-phosphate + Purine in the cytosol. purine-nucleoside:phosphate ribosyltransferase (EC 2.4.2.1), encoded by BCPNCO_10610.
- Phosphate + N-Ribosylnicotinamide => H+ + Ribose 1-phosphate + Nicotinamide in the cytosol. N-Ribosylnicotinamide:orthophosphate ribosyltransferase (EC 2.4.2.1), encoded by BCPNCO_10610.
- Phosphate + Nicotinate D-ribonucleoside => H+ + Ribose 1-phosphate + Niacin in the cytosol. Nicotinate D-ribonucleoside:orthophosphate ribosyltransferase (EC 2.4.2.1), encoded by BCPNCO_10610.
- Phosphate + Xanthosine => Ribose 1-phosphate + XAN in the cytosol. Xanthosine:orthophosphate ribosyltransferase (EC 2.4.2.1), encoded by BCPNCO_10610.
- PRPP + XAN => PPi + H+ + XMP in the cytosol. XMP:pyrophosphate phosphoribosyltransferase (EC 2.4.2.8), encoded by BCPNCO_16360.
- PRPP + Mercaptopurine <=> PPi + 6-Thioinosine 5'-monophosphate in the cytosol. 6-thioinosine 5'-monophosphate:diphosphate phospho-D-ribosyltransferase (EC 2.4.2.8), encoded by BCPNCO_16360.
- PRPP + 6-Methylmercaptopurine => PPi + 6-Methylthioinosine-5'-monophosphate in the cytosol. 6-methylthiopurine 5'-monophosphate ribonucleotide:diphosphate phospho-D-ribosyltransferase (EC 2.4.2.8), encoded by BCPNCO_16360.
- PRPP + Thioguanine <=> PPi + 6-Thioguanosine monophosphate in the cytosol. 6-thioguanosine monophosphate:diphosphate phospho-D-ribosyltransferase (EC 2.4.2.8), encoded by BCPNCO_16360.